1307444.5 (emmamglass/Bacterial_Pathogens_GENRE_Database): Peptidoglycan biosynthesis
Organism: Fusobacterium hwasookii ChDC F300
7 reactions and 12 genes.
The model file names no subsystems; reactions are grouped by the subsystem or pathway that their identifiers have in BiGG, VMH, KEGG or MetaCyc, so a group may be only a fragment of its pathway.
The model names genes by KEGG entries, such as cpy:Cphy_1337. These are probably homologs, not this organism's own genes.

1. [Poly-N-Acetyl-D-Glucosaminyl-(1->4)-(N-Acetyl-D-Muramoylpentapeptide)]-Diphosphoundecaprenol:[N-Acetyl-D-Glucosaminyl-(1->4)-N-Acetyl-D-Muramoylpentapeptide]-Diphosphoundecaprenol Polysaccharidetransferase, EC 2.4.1.129
   Bactoprenyl diphosphate → Undecaprenyl-diphospho-N-acetylmuramoyl--N-acetylglucosamine-L-ala-D-glu-meso-2-6-diaminopimeloyl-D-ala-D-ala  (cytosol)
   Genes: cpy:Cphy_1337 or puf:UFO1_2382 or eof:NARSGI1_01380 or tmt:Tmath_1748 or nmv:NITMOv2_4097

2. Udp-N-Acetyl-D-Glucosamine:Undecaprenyl-Diphospho-N-Acetylmuramoyl-L-Alanyl-Gamma-D-Glutamyl-Meso-2,6-Diaminopimeloyl-D-Alanyl-D-Alanine 4-Beta-N-Acetylglucosaminlytransferase, EC 2.4.1.227
   Undecaprenyl-diphospho-N-acetylmuramoyl-L-alanyl-D-glutamyl-meso-2-6-diaminopimeloyl-D-alanyl-D-alanine + UDP-N-acetylglucosamine ⇌ Undecaprenyl-diphospho-N-acetylmuramoyl--N-acetylglucosamine-L-ala-D-glu-meso-2-6-diaminopimeloyl-D-ala-D-ala + UDP  (cytosol)
   Genes: fhw:RN87_04500

3. Undecaprenyl-diphosphate phosphohydrolase, EC 3.6.1.27
   Bactoprenyl diphosphate + H2O → Undecaprenylphosphate + Phosphate + 2 H+  (cytosol)
   Genes: fhw:RN87_01015

4. Udpmurac(Oyl-L-Ala-D-Gamma-Glu-L-Lys-D-Ala-D-Ala):Undecaprenyl-Phosphate Phospho-N-Acetylmuramoyl-Pentapeptide-Transferase, EC 2.7.8.13
   UDPMurAc(oyl-L-Ala-D-gamma-Glu-L-Lys-D-Ala-D-Ala) + Undecaprenylphosphate ⇌ UMP + MurAc(oyl-L-Ala-D-gamma-Glu-L-Lys-D-Ala-D-Ala)-diphospho- undecaprenol  (cytosol)
   Genes: fhw:RN87_04490

5. Udp-N-Acetylmuramoyl-L-Alanyl-Gamma-D-Glutamyl-Meso-2,6-Diaminopimeloyl-D-Alanyl-D-Alanine:Undecaprenyl-Phosphate Phospho-N-Acetylmuramoyl-Pentapeptide-Transferase, EC 2.7.8.13
   Undecaprenylphosphate + UDP-N-acetylmuramoyl-L-alanyl-D-glutamyl-6-carboxy-L-lysyl-D-alanyl- D-alanine ⇌ UMP + Undecaprenyl-diphospho-N-acetylmuramoyl-L-alanyl-D-glutamyl-meso-2-6-diaminopimeloyl-D-alanyl-D-alanine  (cytosol)
   Genes: fhw:RN87_04490

6. Udp-N-Acetyl-D-Glucosamine:N-Acetyl-Alpha-D-Muramyl(Oyl-L-Ala-Gamma-D-Glu-L-Lys-D-Ala-D-Ala)-Diphosphoundecaprenol 4-Beta-N-Acetylglucosaminlytransferase, EC 2.4.1.227
   MurAc(oyl-L-Ala-D-gamma-Glu-L-Lys-D-Ala-D-Ala)-diphospho- undecaprenol + UDP-N-acetylglucosamine ⇌ Undecaprenyl-diphospho-N-acetylmuramoyl-(N-acetylglucosamine)-L-alanyl-gamma-D-glutamyl-L-lysyl-D-alanyl-D-alanine + UDP  (cytosol)
   Genes: fhw:RN87_04500

7. Udp-N-Acetylmuramoyl-L-Alanyl-D-Glutamyl-L-Lysine:Alanyl-D-Alanine Ligase (Adp-Forming), EC 6.3.2.10
   UDP-N-acetylmuramoyl-L-alanyl-D-glutamyl-L-lysine + ATP + Ala-Ala ⇌ UDP-N-acetylmuramoyl-L-alanyl-D-glutamyl-L-lysyl-D-alanyl-D-alanine + ADP + Phosphate + H+  (cytosol)
   Genes: hmo:HM1_1592 or slac:SKTS_14590 or halk:CUU95_12670 or fhw:RN87_04485